Glycine, serine and threonine metabolism - Aggregatibacter actinomycetemcomitans D7S-1
KEGG pathway aan00260
Organism: Aggregatibacter actinomycetemcomitans D7S-1 (Prokaryotes > Bacteria > other Gammaproteobacteria > Aggregatibacter)
Projected from a reference pathway through KEGG orthologs, so not all of it need apply to this organism.
Class: Metabolism > Amino acid metabolism

Serine is derived from 3-phospho-D-glycerate, an intermediate of glycolysis, and glycine is derived from serine. Threonine is an essential amino acid, which animals cannot synthesize. In bacteria and plants, threonine is derived from aspartate.

Threonine biosynthesis, aspartate => homoserine => threonine (module M00018, complete in this genome)
(1) L-Aspartate => 4-Phospho-L-aspartate. ATP + L-Aspartate <=> ADP + 4-Phospho-L-aspartate (R00480, EC 2.7.2.4). Catalysed by bifunctional aspartokinase / homoserine dehydrogenase 1: thrA (D7S_02004).
(2) 4-Phospho-L-aspartate => L-Aspartate 4-semialdehyde. L-Aspartate 4-semialdehyde + Orthophosphate + NADP+ <=> 4-Phospho-L-aspartate + NADPH + H+ (R02291, EC 1.2.1.11). Catalysed by aspartate-semialdehyde dehydrogenase: D7S_01364.
(3) L-Aspartate 4-semialdehyde <=> L-Homoserine. L-Homoserine + NAD+ <=> L-Aspartate 4-semialdehyde + NADH + H+ (R01773, EC 1.1.1.3). Catalysed by bifunctional aspartokinase / homoserine dehydrogenase 1: thrA. Alternatively: L-Homoserine + NADP+ <=> L-Aspartate 4-semialdehyde + NADPH + H+ (R01775, EC 1.1.1.3). Catalysed by bifunctional aspartokinase / homoserine dehydrogenase 1: thrA.
(4) L-Homoserine => O-Phospho-L-homoserine. ATP + L-Homoserine <=> ADP + O-Phospho-L-homoserine (R01771, EC 2.7.1.39). Catalysed by homoserine kinase: D7S_02003.
(5) O-Phospho-L-homoserine => L-Threonine. O-Phospho-L-homoserine + H2O <=> L-Threonine + Orthophosphate (R01466, EC 4.2.3.1). Catalysed by threonine synthase: D7S_02001.

Serine biosynthesis, glycerate-3P => serine (module M00020, complete in this genome)
(1) 3-Phospho-D-glycerate <=> 3-Phosphonooxypyruvate. 3-Phospho-D-glycerate + NAD+ <=> 3-Phosphonooxypyruvate + NADH + H+ (R01513, EC 1.1.1.95). Catalysed by D-3-phosphoglycerate dehydrogenase / 2-oxoglutarate reductase: D7S_01862.
(2) 3-Phosphonooxypyruvate <=> O-Phospho-L-serine. O-Phospho-L-serine + 2-Oxoglutarate <=> 3-Phosphonooxypyruvate + L-Glutamate (R04173, EC 2.6.1.52). Catalysed by phosphoserine aminotransferase: D7S_00500.
(3) O-Phospho-L-serine => L-Serine. O-Phospho-L-serine + H2O <=> L-Serine + Orthophosphate (R00582, EC 3.1.3.3). Catalysed by phosphoserine phosphatase: D7S_01847.

Further reactions
- Glycine <=> L-Serine. 5,10-Methylenetetrahydrofolate + Glycine + H2O <=> Tetrahydrofolate + L-Serine (R00945, EC 2.1.2.1). Catalysed by glycine hydroxymethyltransferase: glyA (D7S_00607).
- L-Serine => Pyruvate. L-Serine <=> Pyruvate + Ammonia (R00220, EC 4.3.1.17). Catalysed by L-serine dehydratase: D7S_01894.
- Dihydrolipoylprotein => Lipoylprotein. Dihydrolipoylprotein + NAD+ <=> Lipoylprotein + NADH + H+ (R03815, EC 1.8.1.4). Catalysed by dihydrolipoyl dehydrogenase: D7S_00311.
- L-Allothreonine => L-2-Amino-3-oxobutanoic acid. L-Allothreonine + NADP+ <=> L-2-Amino-3-oxobutanoic acid + NADPH + H+ (R10851, EC 1.1.1.381). Catalysed by 3-hydroxy acid dehydrogenase / malonic semialdehyde reductase: D7S_00026.
- L-Serine => Phosphatidylserine. CDP-diacylglycerol + L-Serine <=> CMP + Phosphatidylserine (R01800, EC 2.7.8.8). Catalysed by CDP-diacylglycerol---serine O-phosphatidyltransferase: pssA (D7S_00865).
- L-Serine => L-Tryptophan. L-Serine + Indoleglycerol phosphate <=> L-Tryptophan + D-Glyceraldehyde 3-phosphate + H2O (R02722, EC 4.2.1.20). Catalysed by tryptophan synthase alpha chain: D7S_00024; tryptophan synthase beta chain: D7S_00025.
- D-Glycerate <=> Hydroxypyruvate. D-Glycerate + NAD+ <=> Hydroxypyruvate + NADH + H+ (R01388, EC 1.1.1.29). Catalysed by glycerate dehydrogenase: D7S_02330.
- D-Glycerate => 2-Phospho-D-glycerate. D-Glycerate + ATP <=> 2-Phospho-D-glycerate + ADP (R08572, EC 2.7.1.165). Catalysed by glycerate 2-kinase: D7S_01734.
- 2-Phospho-D-glycerate <=> 3-Phospho-D-glycerate (R01518, EC 5.4.2.11). Catalysed by 2,3-bisphosphoglycerate-dependent phosphoglycerate mutase: gpmA (D7S_01628).

Compounds on the reference map, across all species
CO2; Ammonia; Pyruvate; Glycine; Glyoxylate; L-Aspartate; L-Serine; L-Tryptophan; L-Cysteine; Tetrahydrofolate; 2-Oxobutanoate; Choline; 5,10-Methylenetetrahydrofolate; Hydroxypyruvate; L-Threonine; 3-Phospho-D-glycerate; Sarcosine; D-Glycerate; L-Homoserine; Creatine; 5-Aminolevulinate; L-Aspartate 4-semialdehyde; Methylglyoxal; Betaine aldehyde; Guanidinoacetate; 2-Phospho-D-glycerate; Betaine; D-Serine; 1,3-Diaminopropane; O-Phospho-L-serine; N,N-Dimethylglycine; O-Phospho-L-homoserine; [Protein]-S8-aminomethyldihydrolipoyllysine; Aminoacetone; Lipoylprotein; L-Cystathionine; Phosphatidylserine; Dihydrolipoylprotein; 4-Phospho-L-aspartate; (R)-1-Aminopropan-2-ol; 3-Phosphonooxypyruvate; L-2,4-Diaminobutanoate; L-2-Amino-3-oxobutanoic acid; L-Allothreonine; Ectoine; N(gamma)-Acetyldiaminobutyrate; 5-Hydroxyectoine; N(alpha)-Acetyl-L-2,4-diaminobutyrate

Modules complete in this genome
- Serine biosynthesis, glycerate-3P => serine (M00020)
- Threonine biosynthesis, aspartate => homoserine => threonine (M00018)

Related pathways
- Glycolysis / Gluconeogenesis; Citrate cycle (TCA cycle); Purine metabolism; Alanine, aspartate and glutamate metabolism; Cysteine and methionine metabolism; Valine, leucine and isoleucine biosynthesis; Lysine biosynthesis; Arginine and proline metabolism; Cyanoamino acid metabolism; D-Amino acid metabolism; Glycerophospholipid metabolism; Sphingolipid metabolism; Pyruvate metabolism; Glyoxylate and dicarboxylate metabolism; Propanoate metabolism; Methane metabolism; Porphyrin metabolism; Sulfur metabolism
